Pathway: Carbon metabolism - Methylocystis sp. MJC1
KEGG pathway memc01200
Organism: Methylocystis sp. MJC1 (Prokaryotes > Bacteria > Alphaproteobacteria > Methylocystis)
Projected from a reference pathway through KEGG orthologs, so not all of it need apply to this organism.
Only part of this genome's gene assignments is listed here.
Class: Pathway map

Carbon metabolism is the most basic aspect of life. This map presents an overall view of central carbon metabolism, where the number of carbons is shown for each compound denoted by a circle, excluding a cofactor (CoA, CoM, THF, or THMPT) that is replaced by an asterisk. The map contains carbon utilization pathways of glycolysis (map00010), pentose phosphate pathway (map00030), and citrate cycle (map00020), and six known carbon fixation pathways (map00710 and map00720) as well as some pathways of methane metabolism (map00680). The six carbon fixation pathways are: (1) reductive pentose phosphate cycle (Calvin cycle) in plants and cyanobacteria that perform oxygenic photosynthesis, (2) reductive citrate cycle in photosynthetic green sulfur bacteria and some chemolithoautotrophs, (3) 3-hydroxypropionate bi-cycle in photosynthetic green nonsulfur bacteria, two variants of 4-hydroxybutyrate pathways in Crenarchaeota called (4) hydroxypropionate-hydroxybutyrate cycle and (5) dicarboxylate-hydroxybutyrate cycle, and (6) reductive acetyl-CoA pathway in methanogenic bacteria.

## Formaldehyde assimilation, serine pathway (module M00346, complete in this genome)
(1) Glycine => L-Serine. 5,10-Methylenetetrahydrofolate + Glycine + H2O <=> Tetrahydrofolate + L-Serine (R00945, EC 2.1.2.1). Catalysed by glycine hydroxymethyltransferase: OGR47_12160, OGR47_16935.
(2) L-Serine => Hydroxypyruvate. L-Serine + Glyoxylate <=> Hydroxypyruvate + Glycine (R00588, EC 2.6.1.45). Catalysed by alanine-glyoxylate transaminase / serine-glyoxylate transaminase / serine-pyruvate transaminase: OGR47_02485.
(3) Hydroxypyruvate => D-Glycerate. D-Glycerate + NAD+ <=> Hydroxypyruvate + NADH + H+ (R01388, EC 1.1.1.29). Catalysed by glycerate dehydrogenase: OGR47_02490.
(4) D-Glycerate => 2-Phospho-D-glycerate. D-Glycerate + ATP <=> 2-Phospho-D-glycerate + ADP (R08572, EC 2.7.1.165). Catalysed by glycerate 2-kinase: OGR47_02525.
(5) 2-Phospho-D-glycerate <=> Phosphoenolpyruvate. 2-Phospho-D-glycerate <=> Phosphoenolpyruvate + H2O (R00658, EC 4.2.1.11). Catalysed by enolase 1/2/3: eno (OGR47_14835), eno (OGR47_21095).
(6) Phosphoenolpyruvate => Oxaloacetate. Orthophosphate + Oxaloacetate <=> H2O + Phosphoenolpyruvate + CO2 (R00345, EC 4.1.1.31). Catalysed by phosphoenolpyruvate carboxylase: ppc (OGR47_02055), OGR47_02515.
(7) Oxaloacetate <=> (S)-Malate. (S)-Malate + NAD+ <=> Oxaloacetate + NADH + H+ (R00342, EC 1.1.1.37). Catalysed by malate dehydrogenase: mdh (OGR47_04590).
(8) (S)-Malate => L-Malyl-CoA. ATP + (S)-Malate + CoA <=> ADP + Orthophosphate + L-Malyl-CoA (R01256, EC 6.2.1.9). Catalysed by malate-CoA ligase subunit alpha: sucD (OGR47_02510); malate-CoA ligase subunit beta: OGR47_02505.
(9) L-Malyl-CoA <=> Glyoxylate. L-Malyl-CoA <=> Acetyl-CoA + Glyoxylate (R00473, EC 4.1.3.24). Catalysed by malyl-CoA/(S)-citramalyl-CoA lyase: OGR47_00410, OGR47_02520.
(10) Glyoxylate => Glycine. Reaction R00588 (OGR47_02485), as in step 2 of module M00346.

## Glycolysis, core module involving three-carbon compounds (module M00002, complete in this genome)
(1) Glycerone phosphate <=> D-Glyceraldehyde 3-phosphate. D-Glyceraldehyde 3-phosphate <=> Glycerone phosphate (R01015, EC 5.3.1.1). Catalysed by triosephosphate isomerase (TIM): tpiA (OGR47_08170).
(2) D-Glyceraldehyde 3-phosphate <=> 3-Phospho-D-glyceroyl phosphate. D-Glyceraldehyde 3-phosphate + Orthophosphate + NAD+ <=> 3-Phospho-D-glyceroyl phosphate + NADH + H+ (R01061, EC 1.2.1.12). Catalysed by glyceraldehyde 3-phosphate dehydrogenase (phosphorylating): gap (OGR47_01275).
(3) 3-Phospho-D-glyceroyl phosphate <=> 3-Phospho-D-glycerate. ATP + 3-Phospho-D-glycerate <=> ADP + 3-Phospho-D-glyceroyl phosphate (R01512, EC 2.7.2.3). Catalysed by phosphoglycerate kinase: OGR47_01270.
(4) 3-Phospho-D-glycerate <=> 2-Phospho-D-glycerate. 2-Phospho-D-glycerate <=> 3-Phospho-D-glycerate (R01518, EC 5.4.2.11). Catalysed by 2,3-bisphosphoglycerate-dependent phosphoglycerate mutase: OGR47_09585; 2,3-bisphosphoglycerate-dependent phosphoglycerate mutase: OGR47_18265.
(5) 2-Phospho-D-glycerate <=> Phosphoenolpyruvate. Reaction R00658 (eno), as in step 5 of module M00346.
(6) Phosphoenolpyruvate => Pyruvate. ATP + Pyruvate <=> ADP + Phosphoenolpyruvate (R00200, EC 2.7.1.40). Catalysed by pyruvate kinase: pyk (OGR47_08430), OGR47_14140.

## Citrate cycle, second carbon oxidation, 2-oxoglutarate => oxaloacetate (module M00011, complete in this genome)
(1) 2-Oxoglutarate + Enzyme N6-(lipoyl)lysine => [Dihydrolipoyllysine-residue succinyltransferase] S-succinyldihydrolipoyllysine. 2-Oxoglutarate + Thiamin diphosphate <=> 3-Carboxy-1-hydroxypropyl-ThPP + CO2 (R00621, EC 1.2.4.2). Catalysed by 2-oxoglutarate dehydrogenase E1 component: OGR47_16230. Then: 3-Carboxy-1-hydroxypropyl-ThPP + Enzyme N6-(lipoyl)lysine <=> [Dihydrolipoyllysine-residue succinyltransferase] S-succinyldihydrolipoyllysine + Thiamin diphosphate (R03316, EC 1.2.4.2). Catalysed by 2-oxoglutarate dehydrogenase E1 component: OGR47_16230. Alternatively: 2-Oxoglutarate + Enzyme N6-(lipoyl)lysine <=> [Dihydrolipoyllysine-residue succinyltransferase] S-succinyldihydrolipoyllysine + CO2 (R01700, EC 1.2.4.2). Catalysed by 2-oxoglutarate dehydrogenase E1 component: OGR47_16230.
(2) [Dihydrolipoyllysine-residue succinyltransferase] S-succinyldihydrolipoyllysine => Succinyl-CoA + Enzyme N6-(dihydrolipoyl)lysine. Succinyl-CoA + Enzyme N6-(dihydrolipoyl)lysine <=> CoA + [Dihydrolipoyllysine-residue succinyltransferase] S-succinyldihydrolipoyllysine (R02570, EC 2.3.1.61). Catalysed by 2-oxoglutarate dehydrogenase E2 component (dihydrolipoamide succinyltransferase): odhB (OGR47_16235).
(3) Enzyme N6-(dihydrolipoyl)lysine => Enzyme N6-(lipoyl)lysine. Enzyme N6-(dihydrolipoyl)lysine + NAD+ <=> Enzyme N6-(lipoyl)lysine + NADH + H+ (R07618, EC 1.8.1.4). Catalysed by dihydrolipoyl dehydrogenase: lpdA (OGR47_05730), lpdA (OGR47_14750).
(4) Succinyl-CoA <=> Succinate. ATP + Succinate + CoA <=> ADP + Orthophosphate + Succinyl-CoA (R00405, EC 6.2.1.5). Catalysed by succinyl-CoA synthetase alpha subunit: sucD (OGR47_16225); succinyl-CoA synthetase beta subunit: sucC (OGR47_14355).
(5) Succinate <=> Fumarate. Quinone + Succinate <=> Hydroquinone + Fumarate (R02164, EC 1.3.5.1). Catalysed by succinate dehydrogenase flavoprotein subunit: sdhA (OGR47_08880); succinate dehydrogenase iron-sulfur subunit: OGR47_08885; succinate dehydrogenase membrane anchor subunit: sdhD (OGR47_08875), sdhD (OGR47_19005).
(6) Fumarate <=> (S)-Malate. (S)-Malate <=> Fumarate + H2O (R01082, EC 4.2.1.2). Catalysed by fumarate hydratase, class II: fumC (OGR47_00035).
(7) (S)-Malate <=> Oxaloacetate. Reaction R00342 (mdh), as in step 7 of module M00346.

## Glycine cleavage system (module M00621, complete in this genome)
(1) Glycine + Lipoylprotein <=> [Protein]-S8-aminomethyldihydrolipoyllysine + CO2 (R03425, EC 1.4.4.2). Catalysed by glycine cleavage system P protein (glycine dehydrogenase) subunit 1: gcvPA (OGR47_01015); glycine cleavage system P protein (glycine dehydrogenase) subunit 2: gcvPB (OGR47_01010).
(2) [Protein]-S8-aminomethyldihydrolipoyllysine + Tetrahydrofolate <=> Dihydrolipoylprotein + 5,10-Methylenetetrahydrofolate + Ammonia (R04125, EC 2.1.2.10). Catalysed by glycine cleavage system T protein (aminomethyltransferase): gcvT (OGR47_01025).
(3) Dihydrolipoylprotein => Lipoylprotein. Dihydrolipoylprotein + NAD+ <=> Lipoylprotein + NADH + H+ (R03815, EC 1.8.1.4). Catalysed by dihydrolipoyl dehydrogenase: lpdA.
(4) From the substrate of step 2: Glycine + Tetrahydrofolate => Ammonia + 5,10-Methylenetetrahydrofolate. Glycine + Tetrahydrofolate + NAD+ <=> 5,10-Methylenetetrahydrofolate + Ammonia + CO2 + NADH + H+ (R01221, EC 1.4.1.27). Catalysed by glycine cleavage system P protein (glycine dehydrogenase) subunit 1: gcvPA; glycine cleavage system P protein (glycine dehydrogenase) subunit 2: gcvPB; dihydrolipoyl dehydrogenase: lpdA; glycine cleavage system T protein (aminomethyltransferase): gcvT; glycine cleavage system H protein: gcvH (OGR47_01020).

## Serine biosynthesis, glycerate-3P => serine (module M00020, complete in this genome)
(1) 3-Phospho-D-glycerate => 3-Phosphonooxypyruvate. 3-Phospho-D-glycerate + NAD+ <=> 3-Phosphonooxypyruvate + NADH + H+ (R01513, EC 1.1.1.95). Catalysed by D-3-phosphoglycerate dehydrogenase / 2-oxoglutarate reductase: serA (OGR47_00100).
(2) 3-Phosphonooxypyruvate => O-Phospho-L-serine. O-Phospho-L-serine + 2-Oxoglutarate <=> 3-Phosphonooxypyruvate + L-Glutamate (R04173, EC 2.6.1.52). Catalysed by phosphoserine aminotransferase: OGR47_00115.
(3) O-Phospho-L-serine => L-Serine. O-Phospho-L-serine + H2O <=> L-Serine + Orthophosphate (R00582, EC 3.1.3.3). Catalysed by phosphoserine phosphatase: serB (OGR47_10555).

## Citrate cycle, first carbon oxidation, oxaloacetate => 2-oxoglutarate (module M00010, complete in this genome)
(1) Oxaloacetate + Acetyl-CoA <=> Citrate. Citrate + CoA <=> Acetyl-CoA + H2O + Oxaloacetate (R00351, EC 2.3.3.1). Catalysed by citrate synthase: OGR47_11060.
(2) Citrate => Isocitrate. Citrate <=> cis-Aconitate + H2O (R01325, EC 4.2.1.3). Catalysed by aconitate hydratase A / 2-methylisocitrate dehydratase: acnA (OGR47_00220). Then: Isocitrate <=> cis-Aconitate + H2O (R01900, EC 4.2.1.3). Catalysed by aconitate hydratase A / 2-methylisocitrate dehydratase: acnA. Alternatively: Citrate <=> Isocitrate (R01324, EC 4.2.1.3). Catalysed by aconitate hydratase A / 2-methylisocitrate dehydratase: acnA.
(3) Isocitrate => 2-Oxoglutarate. Isocitrate + NADP+ <=> Oxalosuccinate + NADPH + H+ (R01899, EC 1.1.1.42). Catalysed by isocitrate dehydrogenase: OGR47_06995. Then: Oxalosuccinate <=> 2-Oxoglutarate + CO2 (R00268, EC 1.1.1.42). Catalysed by isocitrate dehydrogenase: OGR47_06995. Alternatively: Isocitrate + NADP+ <=> 2-Oxoglutarate + CO2 + NADPH + H+ (R00267, EC 1.1.1.42). Catalysed by isocitrate dehydrogenase: OGR47_06995.

## Propanoyl-CoA metabolism, propanoyl-CoA => succinyl-CoA (module M00741, complete in this genome)
(1) Propanoyl-CoA => (S)-Methylmalonyl-CoA. ATP + Propanoyl-CoA + HCO3- <=> ADP + Orthophosphate + (S)-Methylmalonyl-CoA (R01859, EC 6.4.1.3). Catalysed by propionyl-CoA carboxylase alpha subunit: OGR47_10610; propionyl-CoA carboxylase beta subunit: OGR47_17070.
(2) (S)-Methylmalonyl-CoA => (R)-Methylmalonyl-CoA. (R)-Methylmalonyl-CoA <=> (S)-Methylmalonyl-CoA (R02765, EC 5.1.99.1). Catalysed by methylmalonyl-CoA/ethylmalonyl-CoA epimerase: mce (OGR47_15110).
(3) (R)-Methylmalonyl-CoA <=> Succinyl-CoA (R00833, EC 5.4.99.2). Catalysed by methylmalonyl-CoA mutase: scpA (OGR47_16010), OGR47_16770.

## Cysteine biosynthesis, serine => cysteine (module M00021, complete in this genome)
(1) L-Serine => O-Acetyl-L-serine. L-Serine + Acetyl-CoA <=> O-Acetyl-L-serine + CoA (R00586, EC 2.3.1.30). Catalysed by serine O-acetyltransferase: cysE (OGR47_04745), cysE (OGR47_11005), cysE (OGR47_14040), OGR47_15840.
(2) O-Acetyl-L-serine + Hydrogen sulfide => L-Cysteine. O-Acetyl-L-serine + Hydrogen sulfide <=> L-Cysteine + Acetate (R00897, EC 2.5.1.47). Catalysed by cysteine synthase: cysK (OGR47_08685), OGR47_09335, cysK (OGR47_15845).

## Phosphate acetyltransferase-acetate kinase pathway, acetyl-CoA => acetate (module M00579, complete in this genome)
(1) Acetyl-CoA <=> Acetyl phosphate. Acetyl-CoA + Orthophosphate <=> CoA + Acetyl phosphate (R00230, EC 2.3.1.8). Catalysed by phosphate acetyltransferase: OGR47_03895.
(2) Acetyl phosphate <=> Acetate. ATP + Acetate <=> ADP + Acetyl phosphate (R00315, EC 2.7.2.1). Catalysed by acetate kinase: OGR47_04265.

## CAM (Crassulacean acid metabolism), light (module M00169, complete in this genome)
(1) (S)-Malate <=> Pyruvate + CO2. (S)-Malate + NADP+ <=> Pyruvate + CO2 + NADPH + H+ (R00216, EC 1.1.1.40). Catalysed by malate dehydrogenase (oxaloacetate-decarboxylating)(NADP+): OGR47_18540.
(2) Pyruvate => Phosphoenolpyruvate. ATP + Pyruvate + Orthophosphate <=> AMP + Phosphoenolpyruvate + Diphosphate (R00206, EC 2.7.9.1). Catalysed by pyruvate, orthophosphate dikinase: ppdK (OGR47_05755).

## Ethylmalonyl pathway (module M00373, partly present)
(1) Acetyl-CoA <=> Acetoacetyl-CoA. 2 Acetyl-CoA <=> CoA + Acetoacetyl-CoA (R00238, EC 2.3.1.9). Catalysed by acetyl-CoA C-acetyltransferase: OGR47_02935, OGR47_03770, OGR47_15665.
(2) Acetoacetyl-CoA <=> (R)-3-Hydroxybutanoyl-CoA. (R)-3-Hydroxybutanoyl-CoA + NADP+ <=> Acetoacetyl-CoA + NADPH + H+ (R01977, EC 1.1.1.36). Catalysed by acetoacetyl-CoA reductase: phbB (OGR47_03765).
(3) (R)-3-Hydroxybutanoyl-CoA <=> Crotonoyl-CoA. (R)-3-Hydroxybutanoyl-CoA <=> Crotonoyl-CoA + H2O (R03027, EC 4.2.1.55). Catalysed by 3-hydroxybutyryl-CoA dehydratase: OGR47_18610.
(4) Crotonoyl-CoA => (2S)-Ethylmalonyl-CoA. (2S)-Ethylmalonyl-CoA + NADP+ <=> Crotonoyl-CoA + CO2 + NADPH + H+ (R09291, EC 1.3.1.85). Catalysed by crotonyl-CoA carboxylase/reductase: ccrA (OGR47_00535).
(5) (2S)-Ethylmalonyl-CoA <=> (2R)-Ethylmalonyl-CoA (R09979, EC 5.1.99.1). Catalysed by methylmalonyl-CoA/ethylmalonyl-CoA epimerase: mce.
(6) (2R)-Ethylmalonyl-CoA <=> (2S)-Methylsuccinyl-CoA (R09292, EC 5.4.99.63). Catalysed by ethylmalonyl-CoA mutase: OGR47_00525.
(7) (2S)-Methylsuccinyl-CoA => 2-Methylfumaryl-CoA. (2S)-Methylsuccinyl-CoA + Electron-transferring flavoprotein <=> 2-Methylfumaryl-CoA + Reduced electron-transferring flavoprotein (R09293, EC 1.3.8.12). Catalysed by (2S)-methylsuccinyl-CoA dehydrogenase: OGR47_00365.
(8) 2-Methylfumaryl-CoA <=> L-erythro-3-Methylmalyl-CoA. L-erythro-3-Methylmalyl-CoA <=> 2-Methylfumaryl-CoA + H2O (R05076, EC 4.2.1.148). Catalysed by 2-methylfumaryl-CoA hydratase: OGR47_10260.
(9) L-erythro-3-Methylmalyl-CoA <=> Propanoyl-CoA + Glyoxylate. Propanoyl-CoA + Glyoxylate <=> L-erythro-3-Methylmalyl-CoA (R00934, EC 4.1.3.24). Catalysed by malyl-CoA/(S)-citramalyl-CoA lyase: OGR47_00410, OGR47_02520.
(10) Glyoxylate <=> L-Malyl-CoA. Reaction R00473 (OGR47_00410, OGR47_02520), as in step 9 of module M00346.
(11) L-Malyl-CoA => (S)-Malate. Reaction R10612.
(12) From the product of step 9: Propanoyl-CoA => (S)-Methylmalonyl-CoA. Reaction R01859 (OGR47_10610, OGR47_17070), as in step 1 of module M00741.
(13) (S)-Methylmalonyl-CoA => (R)-Methylmalonyl-CoA. Reaction R02765 (mce), as in step 2 of module M00741.
(14) (R)-Methylmalonyl-CoA => Succinyl-CoA. Reaction R00833 (scpA, OGR47_16770), as in step 3 of module M00741.

## Reductive pentose phosphate cycle (Calvin cycle) (module M00165, partly present)
(1) CO2 + D-Ribulose 1,5-bisphosphate => 3-Phospho-D-glycerate. Reaction R00024.
(2) 3-Phospho-D-glycerate <=> 3-Phospho-D-glyceroyl phosphate. Reaction R01512 (OGR47_01270), as in step 3 of module M00002.
(3) 3-Phospho-D-glyceroyl phosphate <=> D-Glyceraldehyde 3-phosphate. Reaction R01061 (gap), as in step 2 of module M00002.
(4) D-Glyceraldehyde 3-phosphate <=> Glycerone phosphate. Reaction R01015 (tpiA), as in step 1 of module M00002.
(5) D-Glyceraldehyde 3-phosphate + Glycerone phosphate <=> D-Fructose 1,6-bisphosphate. D-Fructose 1,6-bisphosphate <=> Glycerone phosphate + D-Glyceraldehyde 3-phosphate (R01068, EC 4.1.2.13). Catalysed by fructose-bisphosphate aldolase, class II: fba (OGR47_14115).
(6) D-Fructose 1,6-bisphosphate => D-Fructose 6-phosphate. D-Fructose 1,6-bisphosphate + H2O <=> D-Fructose 6-phosphate + Orthophosphate (R00762, EC 3.1.3.11). Catalysed by fructose-1,6-bisphosphatase II / sedoheptulose-1,7-bisphosphatase: OGR47_12335.
(7) D-Fructose 6-phosphate + D-Glyceraldehyde 3-phosphate <=> D-Erythrose 4-phosphate + D-Xylulose 5-phosphate (R01067, EC 2.2.1.1). Catalysed by transketolase: tkt (OGR47_14105).
(8) D-Erythrose 4-phosphate + Glycerone phosphate => Sedoheptulose 1,7-bisphosphate. Sedoheptulose 1,7-bisphosphate <=> Glycerone phosphate + D-Erythrose 4-phosphate (R01829, EC 4.1.2.13). Catalysed by fructose-bisphosphate aldolase, class II: fba.
(9) From the product of step 7: D-Erythrose 4-phosphate + D-Fructose 6-phosphate <=> Sedoheptulose 7-phosphate + D-Glyceraldehyde 3-phosphate. Reaction R08575.
(10) From the product of step 8: Sedoheptulose 1,7-bisphosphate => Sedoheptulose 7-phosphate. Sedoheptulose 1,7-bisphosphate + H2O <=> Sedoheptulose 7-phosphate + Orthophosphate (R01845, EC 3.1.3.11, 3.1.3.37). Catalysed by fructose-1,6-bisphosphatase II / sedoheptulose-1,7-bisphosphatase: OGR47_12335.
(11) Sedoheptulose 7-phosphate + D-Glyceraldehyde 3-phosphate <=> D-Ribose 5-phosphate + D-Xylulose 5-phosphate (R01641, EC 2.2.1.1). Catalysed by transketolase: tkt.
(12) D-Ribose 5-phosphate <=> D-Ribulose 5-phosphate (R01056, EC 5.3.1.6). Catalysed by ribose 5-phosphate isomerase A: rpiA (OGR47_15065).
(13) From the product of step 11: D-Xylulose 5-phosphate <=> D-Ribulose 5-phosphate. D-Ribulose 5-phosphate <=> D-Xylulose 5-phosphate (R01529, EC 5.1.3.1). Catalysed by ribulose-phosphate 3-epimerase: rpe (OGR47_14130).
(14) D-Ribulose 5-phosphate => D-Ribulose 1,5-bisphosphate. ATP + D-Ribulose 5-phosphate <=> ADP + D-Ribulose 1,5-bisphosphate (R01523, EC 2.7.1.19). Catalysed by phosphoribulokinase: OGR47_14100.

## Glycolysis (Embden-Meyerhof pathway), glucose => pyruvate (module M00001, partly present)
(1) alpha-D-Glucose => alpha-D-Glucose 6-phosphate. Reaction R01786 or R02189 or R09085.
(2) alpha-D-Glucose 6-phosphate <=> D-Fructose 6-phosphate (R13199, EC 5.3.1.9). Catalysed by glucose-6-phosphate isomerase: pgi (OGR47_05145).
(3) D-Fructose 6-phosphate => D-Fructose 1,6-bisphosphate. ATP + D-Fructose 6-phosphate <=> ADP + D-Fructose 1,6-bisphosphate (R00756, EC 2.7.1.11). Catalysed by ATP-dependent phosphofructokinase / diphosphate-dependent phosphofructokinase: OGR47_17040.
(4) D-Fructose 1,6-bisphosphate <=> Glycerone phosphate + D-Glyceraldehyde 3-phosphate. Reaction R01068 (fba), as in step 5 of module M00165.
(5) Glycerone phosphate <=> D-Glyceraldehyde 3-phosphate. Reaction R01015 (tpiA), as in step 1 of module M00002.
(6) D-Glyceraldehyde 3-phosphate <=> 3-Phospho-D-glyceroyl phosphate. Reaction R01061 (gap), as in step 2 of module M00002.
(7) 3-Phospho-D-glyceroyl phosphate <=> 3-Phospho-D-glycerate. Reaction R01512 (OGR47_01270), as in step 3 of module M00002.
(8) 3-Phospho-D-glycerate <=> 2-Phospho-D-glycerate. Reaction R01518 (OGR47_09585, OGR47_18265), as in step 4 of module M00002.
(9) 2-Phospho-D-glycerate <=> Phosphoenolpyruvate. Reaction R00658 (eno), as in step 5 of module M00346.
(10) Phosphoenolpyruvate => Pyruvate. Reaction R00200 (pyk, OGR47_14140), as in step 6 of module M00002.

## Methylcitrate cycle (module M00982, partly present)
(1) Oxaloacetate + Propanoyl-CoA <=> 2-Methylcitrate. Reaction R00931.
(2) 2-Methylcitrate => 2-Methyl-trans-aconitate. Reaction R11263.
(3) 2-Methyl-trans-aconitate => (Z)-But-2-ene-1,2,3-tricarboxylate. Reaction R11264.
* Alternative to steps 2-3: 2-Methylcitrate => (Z)-But-2-ene-1,2,3-tricarboxylate. 2-Methylcitrate <=> (Z)-But-2-ene-1,2,3-tricarboxylate + H2O (R04424, EC 4.2.1.79). Catalysed by 2-methylcitrate dehydratase: OGR47_19825.
(4) (Z)-But-2-ene-1,2,3-tricarboxylate <=> (2S,3R)-3-Hydroxybutane-1,2,3-tricarboxylate. (2S,3R)-3-Hydroxybutane-1,2,3-tricarboxylate <=> (Z)-But-2-ene-1,2,3-tricarboxylate + H2O (R04425, EC 4.2.1.99). Catalysed by aconitate hydratase A / 2-methylisocitrate dehydratase: acnA.
(5) (2S,3R)-3-Hydroxybutane-1,2,3-tricarboxylate <=> Succinate. Reaction R00409.
(6) Succinate <=> Fumarate. Reaction R02164 (sdhA, OGR47_08885, sdhD), as in step 5 of module M00011.
(7) Fumarate <=> (S)-Malate. Reaction R01082 (fumC), as in step 6 of module M00011.
(8) (S)-Malate <=> Oxaloacetate. Reaction R00342 (mdh), as in step 7 of module M00346.

## Methane oxidation, methanotroph, methane => formaldehyde (module M00174, partly present)
(1) Methane => Methanol. Methane + Oxygen + NADH + H+ <=> Methanol + NAD+ + H2O (R01142, EC 1.14.13.25). Catalysed by methane monooxygenase component A alpha chain: OGR47_07100; methane monooxygenase component A beta chain: OGR47_07105; methane monooxygenase component A gamma chain: OGR47_07115; methane monooxygenase component C: OGR47_07125, OGR47_19690. Alternatively: Methane + Hydroquinone + Oxygen <=> Methanol + Quinone + H2O (R09518, EC 1.14.18.3). Catalysed by methane monooxygenase subunit A: OGR47_02380, OGR47_08270, OGR47_13390.
(2) Methanol => Formaldehyde. Methanol + 2 Ferricytochrome cL <=> Formaldehyde + 2 Ferrocytochrome cL + 2 H+ (R01146, EC 1.1.2.7). Catalysed by methanol dehydrogenase (cytochrome c) subunit 1: OGR47_18000; methanol dehydrogenase (cytochrome c) subunit 2: OGR47_17985.

## Further reactions
* Acetyl-CoA => Malonyl-CoA. ATP + Acetyl-CoA + HCO3- <=> ADP + Orthophosphate + Malonyl-CoA (R00742, EC 6.4.1.2). Catalysed by acetyl-CoA carboxylase, biotin carboxylase subunit: accC (OGR47_07570); acetyl-CoA carboxylase carboxyl transferase subunit alpha: OGR47_06240; acetyl-CoA carboxylase carboxyl transferase subunit beta: accD (OGR47_04655); acetyl-CoA carboxylase biotin carboxyl carrier protein: accB (OGR47_07575).
* 3-Hydroxypropionyl-CoA => Propenoyl-CoA. 3-Hydroxypropionyl-CoA <=> Propenoyl-CoA + H2O (R03045, EC 4.2.1.17). Catalysed by 3-hydroxyacyl-CoA dehydrogenase / enoyl-CoA hydratase / 3-hydroxybutyryl-CoA epimerase: OGR47_02930.
* (3S)-Citramalyl-CoA <=> Acetyl-CoA + Pyruvate (R00237, EC 4.1.3.25). Catalysed by malyl-CoA/(S)-citramalyl-CoA lyase: OGR47_00410, OGR47_02520.
* Crotonoyl-CoA <=> (S)-3-Hydroxybutanoyl-CoA. (S)-3-Hydroxybutanoyl-CoA <=> Crotonoyl-CoA + H2O (R03026, EC 4.2.1.17). Catalysed by 3-hydroxyacyl-CoA dehydrogenase / enoyl-CoA hydratase / 3-hydroxybutyryl-CoA epimerase: OGR47_02930.
* (S)-3-Hydroxybutanoyl-CoA <=> Acetoacetyl-CoA. (S)-3-Hydroxybutanoyl-CoA + NAD+ <=> Acetoacetyl-CoA + NADH + H+ (R01975, EC 1.1.1.35). Catalysed by 3-hydroxyacyl-CoA dehydrogenase / enoyl-CoA hydratase / 3-hydroxybutyryl-CoA epimerase: OGR47_02930.
* Pyruvate => Phosphoenolpyruvate. ATP + Pyruvate + H2O <=> AMP + Phosphoenolpyruvate + Orthophosphate (R00199, EC 2.7.9.2). Catalysed by pyruvate, water dikinase: ppsA (OGR47_16310).
* Glyoxylate + L-Glutamate => 2-Oxoglutarate + Glycine. Glycine + 2-Oxoglutarate <=> Glyoxylate + L-Glutamate (R00372, EC 2.6.1.44). Catalysed by alanine-glyoxylate transaminase / serine-glyoxylate transaminase / serine-pyruvate transaminase: OGR47_02485.
* Glyoxylate => Glycine. L-Alanine + Glyoxylate <=> Pyruvate + Glycine (R00369, EC 2.6.1.44). Catalysed by alanine-glyoxylate transaminase / serine-glyoxylate transaminase / serine-pyruvate transaminase: OGR47_02485.
* CO2 <=> Formylmethanofuran. Formylmethanofuran + 2 Oxidized ferredoxin + H2O <=> Methanofuran + 2 Reduced ferredoxin + CO2 + 2 H+ (R03015, EC 1.2.7.12). Catalysed by formylmethanofuran dehydrogenase subunit A: OGR47_12440, OGR47_21100; formylmethanofuran dehydrogenase subunit B: OGR47_12445; formylmethanofuran dehydrogenase subunit C: OGR47_12430.
* Formylmethanofuran => 5-Formyl-5,6,7,8-tetrahydromethanopterin. Formylmethanofuran + 5,6,7,8-Tetrahydromethanopterin <=> Methanofuran + 5-Formyl-5,6,7,8-tetrahydromethanopterin (R03390, EC 2.3.1.101). Catalysed by formylmethanofuran--tetrahydromethanopterin N-formyltransferase: fhcD (OGR47_12435).
* 5-Formyl-5,6,7,8-tetrahydromethanopterin <=> 5,10-Methenyltetrahydromethanopterin. 5,10-Methenyltetrahydromethanopterin + H2O <=> 5-Formyl-5,6,7,8-tetrahydromethanopterin + H+ (R03464, EC 3.5.4.27). Catalysed by methenyltetrahydromethanopterin cyclohydrolase: mch (OGR47_00910).
* Acetate => Acetyl-CoA. ATP + Acetate + CoA <=> AMP + Diphosphate + Acetyl-CoA (R00235, EC 6.2.1.1). Catalysed by acetyl-CoA synthetase: acs (OGR47_18805).
* Formate + Tetrahydrofolate => 10-Formyltetrahydrofolate. Tetrahydrofolate + Formate + ATP <=> ADP + Orthophosphate + 10-Formyltetrahydrofolate (R00943, EC 6.3.4.3). Catalysed by formate--tetrahydrofolate ligase: OGR47_02480.
* 10-Formyltetrahydrofolate => 5,10-Methenyltetrahydrofolate. 5,10-Methenyltetrahydrofolate + H2O <=> 10-Formyltetrahydrofolate + H+ (R01655, EC 3.5.4.9). Catalysed by methenyltetrahydrofolate cyclohydrolase: OGR47_02500.
* 5,10-Methylenetetrahydrofolate => 5-Methyltetrahydrofolate. 5-Methyltetrahydrofolate + NAD+ <=> 5,10-Methylenetetrahydrofolate + NADH + H+ (R07168, EC 1.5.1.54). Catalysed by methylenetetrahydrofolate reductase (NADH): metF (OGR47_18325).
* 3-Oxopropanoate => Acetyl-CoA. 3-Oxopropanoate + CoA + NAD+ <=> Acetyl-CoA + CO2 + NADH + H+ (R00705, EC 1.2.1.18, 1.2.1.27). Catalysed by malonate-semialdehyde dehydrogenase (acetylating) / methylmalonate-semialdehyde dehydrogenase: OGR47_15605.
* 3-Oxopropanoate => Acetyl-CoA. 3-Oxopropanoate + CoA + NADP+ <=> Acetyl-CoA + CO2 + NADPH + H+ (R00706, EC 1.2.1.18). Catalysed by malonate-semialdehyde dehydrogenase (acetylating) / methylmalonate-semialdehyde dehydrogenase: OGR47_15605.
* D-Ribose 5-phosphate <=> 5-Phospho-alpha-D-ribose 1-diphosphate. ATP + D-Ribose 5-phosphate <=> AMP + 5-Phospho-alpha-D-ribose 1-diphosphate (R01049, EC 2.7.6.1). Catalysed by ribose-phosphate pyrophosphokinase: OGR47_12655, prs (OGR47_16290).
* 2-Oxoglutarate <=> L-Glutamate. L-Glutamate + NADP+ + H2O <=> 2-Oxoglutarate + Ammonia + NADPH + H+ (R00248, EC 1.4.1.3). Catalysed by glutamate dehydrogenase (NAD(P)+): OGR47_15670.
* Pyruvate => Acetyl-CoA. Pyruvate + CoA + NAD+ <=> Acetyl-CoA + CO2 + NADH + H+ (R00209, EC 1.2.1.104). Catalysed by pyruvate dehydrogenase E1 component subunit alpha: pdhA (OGR47_09515); pyruvate dehydrogenase E1 component subunit beta: OGR47_09520; dihydrolipoyl dehydrogenase: lpdA.
* (S)-3-Hydroxybutanoyl-CoA <=> Acetoacetyl-CoA. (S)-3-Hydroxybutanoyl-CoA + NADP+ <=> Acetoacetyl-CoA + NADPH + H+ (R01976, EC 1.1.1.157). Catalysed by 3-hydroxybutyryl-CoA dehydrogenase: OGR47_18655.
* 2-Oxoglutarate => Succinyl-CoA. 2-Oxoglutarate + CoA + NAD+ <=> Succinyl-CoA + CO2 + NADH + H+ (R08549, EC 1.2.1.105). Catalysed by 2-oxoglutarate dehydrogenase E1 component: OGR47_16230; dihydrolipoyl dehydrogenase: lpdA; 2-oxoglutarate dehydrogenase E2 component (dihydrolipoamide succinyltransferase): odhB.
* alpha-D-Glucose 6-phosphate <=> beta-D-Fructose 6-phosphate (R02740, EC 5.3.1.9). Catalysed by glucose-6-phosphate isomerase: pgi.
* Formylmethanofuran => Formate. Formylmethanofuran + H2O <=> Formate + Methanofuran (R08060, EC 1.2.7.12). Catalysed by formylmethanofuran dehydrogenase subunit A: OGR47_12440, OGR47_21100; formylmethanofuran dehydrogenase subunit B: OGR47_12445; formylmethanofuran dehydrogenase subunit C: OGR47_12430.
* Formate => CO2. Formate + NAD+ <=> H+ + CO2 + NADH (R00519, EC 1.17.1.9). Catalysed by formate dehydrogenase: OGR47_20325; formate dehydrogenase major subunit: fdhF (OGR47_03685); formate dehydrogenase subunit delta: OGR47_03695.
* Formaldehyde => 5,10-Methylenetetrahydromethanopterin. 5,6,7,8-Tetrahydromethanopterin + Formaldehyde <=> 5,10-Methylenetetrahydromethanopterin + H2O (R08058, EC 4.2.1.147). Catalysed by 5,6,7,8-tetrahydromethanopterin hydro-lyase: fae (OGR47_00880), fae (OGR47_00885), fae (OGR47_04615), fae (OGR47_13340).

## Modules complete in this genome
* Serine biosynthesis, glycerate-3P => serine (M00020)
* Cysteine biosynthesis, serine => cysteine (M00021)
* Formaldehyde assimilation, serine pathway (M00346)
* Citrate cycle, first carbon oxidation, oxaloacetate => 2-oxoglutarate (M00010)
* Citrate cycle, second carbon oxidation, 2-oxoglutarate => oxaloacetate (M00011)
* Glycolysis, core module involving three-carbon compounds (M00002)
* PRPP biosynthesis, ribose-5P => PRPP (M00005)
* Propanoyl-CoA metabolism, propanoyl-CoA => succinyl-CoA (M00741)
* Glycine cleavage system (M00621)
* Phosphate acetyltransferase-acetate kinase pathway, acetyl-CoA => acetate (M00579)
* CAM (Crassulacean acid metabolism), dark (M00168)
* CAM (Crassulacean acid metabolism), light (M00169)
